# Cardiolipin Biosynthesis CL(13:0/13:0/17:0/24:0) (PW308785)

Organism: Mus musculus
Category: Metabolic
Propagated by homology from PW226828

## Reactions among these elements
1. Dihydroxyacetone phosphate + NADH => Glycerol 3-phosphate + NAD; catalyst: Glycerol-3-phosphate dehydrogenase [NAD(+)], cytoplasmic (Gpd1)

## Proteins
Glycerol-3-phosphate dehydrogenase [NAD(+)], cytoplasmic (Gpd1, P13707); Glycerol-3-phosphate dehydrogenase [NAD(+)], cytoplasmic (Gpd1, Q5DTS5); 1-Acyl-sn-glycerol-3-phosphate acyltransferase epsilon (Agpat5, Q9D1E8); 1-acyl-sn-glycerol-3-phosphate acyltransferase epsilon (Agpat5, Q8CGN6); Phosphatidate cytidylyltransferase 2 (Cds2, Q99L43); Phosphatidate cytidylyltransferase 2 (Cds2, Q6NSU1); CDP-diacylglycerol--glycerol-3-phosphate 3-phosphatidyltransferase, mitochondrial (Pgs1, Q8BHF7); CDP-diacylglycerol--glycerol-3-phosphate 3-phosphatidyltransferase, mitochondrial (Pgs1, Q8R4R7); Phosphatidylglycerophosphatase and protein-tyrosine phosphatase 1 (Ptpmt1, Q66GT5); Phosphatidylglycerophosphatase and protein-tyrosine phosphatase 1 (Ptpmt1, Q9D622); Glycerol-3-phosphate acyltransferase

## Genes in the diagram
Gpam

## Metabolites
Coenzyme A; Cytidine monophosphate; Cytidine triphosphate; Dihydroxyacetone phosphate; Glycerol 3-phosphate; Hydrogen Ion; NAD; NADH; PG(16:0/16:0); Phosphate; Pyrophosphate; Tridecanoyl-CoA; Water

## Description
Cardiolipin (CL) is an important component of the inner mitochondrial membrane where it constitutes about 20% of the total lipid composition. It is essential for the optimal function of numerous enzymes that are involved in mitochondrial energy metabolism (Wikipedia). Cardiolipin biosynthesis occurs mainly in the mitochondria, but there also exists an alternative synthesis route for CDP-diacylglycerol that takes place in the endoplasmic reticulum. This second route may supplement this pathway. All membrane-localized enzymes are coloured dark green in the image. First, dihydroxyacetone phosphate (or glycerone phosphate) from glycolysis is used by the cytosolic enzyme glycerol-3-phosphate dehydrogenase [NAD(+)] to synthesize sn-glycerol 3-phosphate. Second, the mitochondrial outer membrane enzyme glycerol-3-phosphate acyltransferase esterifies an acyl-group to the sn-1 position of sn-glycerol 3-phosphate to form 1-acyl-sn-glycerol 3-phosphate (lysophosphatidic acid or LPA). Third, the enzyme 1-acyl-sn-glycerol-3-phosphate acyltransferase converts LPA into phosphatidic acid (PA or 1,2-diacyl-sn-glycerol 3-phosphate) by esterifying an acyl-group to the sn-2 position of the glycerol backbone. PA is then transferred to the inner mitochondrial membrane to continue cardiolipin synthesis. Fourth, magnesium-dependent phosphatidate cytidylyltransferase catalyzes the conversion of PA into CDP-diacylglycerol. Fifth, CDP-diacylglycerol--glycerol-3-phosphate 3-phosphatidyltransferase synthesizes phosphatidylglycerophosphate (PGP). Sixth, phosphatidylglycerophosphatase and protein-tyrosine phosphatase dephosphorylates PGP to form phosphatidylglycerol (PG). Last, cardiolipin synthase catalyzes the synthesis of cardiolipin by transferring a phosphatidyl group from a second CDP-diacylglycerol to PG. It requires a divalent metal cation cofactor.